One subsystem of Eubacterium eligens ATCC 27750 (cgj-tang/MAMBO_MCMC_run), a genome-scale metabolic model of Lachnospira eligens ATCC 27750: 3 reactions and 5 genes.
The model file names no subsystems; reactions are grouped by the subsystem or pathway that their identifiers have in BiGG, VMH, KEGG or MetaCyc, so a group may be only a fragment of its pathway.

1. aspartate kinase, irreversible
   L-aspartate(1-) + ATP -> 4-Phospho-L-aspartate + ADP  (cytosol)
   Genes: 515620.4.peg.355 [g106]

2. homoserine dehydrogenase (NADH), EC 1.1.1.3
   L-homoserine + NAD+ <-> L-Aspartate 4-semialdehyde + H+ + NADH  (cytosol)
   Genes: 515620.4.peg.1357 [g324] or 515620.4.peg.354 [g325]

3. 3-Phospho-D-glycerateNAD+ 2-oxidoreductase, EC 1.1.1.95
   3-Phospho-D-glycerate + NAD+ <-> 3-phosphonatooxypyruvate(3-) + H+ + NADH  (cytosol)
   Genes: 515620.4.peg.49 [g404] or 515620.4.peg.707 [g405]

Subsystem: Glycine, serine, alanine, and threonine metabolism